Cardiolipin Biosynthesis CL(a-13:0/18:2(9Z,11Z)/i-15:0/i-16:0)[rac] (SMP0352710)

Organism: Homo sapiens
Category: Metabolite Pathway / Metabolic

Summary
Cardiolipin (CL) is an important component of the inner mitochondrial membrane where it constitutes about 20% of the total lipid composition. It is essential for the optimal function of numerous enzymes that are involved in mitochondrial energy metabolism (Wikipedia). Cardiolipin biosynthesis occurs mainly in the mitochondria, but there also exists an alternative synthesis route for CDP-diacylglycerol that takes place in the endoplasmic reticulum. This second route may supplement this pathway. All membrane-localized enzymes are coloured dark green in the image. First, dihydroxyacetone phosphate (or glycerone phosphate) from glycolysis is used by the cytosolic enzyme glycerol-3-phosphate dehydrogenase [NAD(+)] to synthesize sn-glycerol 3-phosphate. Second, the mitochondrial outer membrane enzyme glycerol-3-phosphate acyltransferase esterifies an acyl-group to the sn-1 position of sn-glycerol 3-phosphate to form 1-acyl-sn-glycerol 3-phosphate (lysophosphatidic acid or LPA). Third, the enzyme 1-acyl-sn-glycerol-3-phosphate acyltransferase converts LPA into phosphatidic acid (PA or 1,2-diacyl-sn-glycerol 3-phosphate) by esterifying an acyl-group to the sn-2 position of the glycerol backbone. PA is then transferred to the inner mitochondrial membrane to continue cardiolipin synthesis. Fourth, magnesium-dependent phosphatidate cytidylyltransferase catalyzes the conversion of PA into CDP-diacylglycerol. Fifth, CDP-diacylglycerol--glycerol-3-phosphate 3-phosphatidyltransferase synthesizes phosphatidylglycerophosphate (PGP). Sixth, phosphatidylglycerophosphatase and protein-tyrosine phosphatase dephosphorylates PGP to form phosphatidylglycerol (PG). Last, cardiolipin synthase catalyzes the synthesis of cardiolipin by transferring a phosphatidyl group from a second CDP-diacylglycerol to PG. It requires a divalent metal cation cofactor.

Proteins
Glycerol-3-phosphate dehydrogenase [NAD(+)], cytoplasmic (GPD1, P21695); 1-Acyl-sn-glycerol-3-phosphate acyltransferase epsilon (AGPAT5, Q9NUQ2); Phosphatidate cytidylyltransferase 2 (CDS2, O95674); CDP-diacylglycerol--glycerol-3-phosphate 3-phosphatidyltransferase, mitochondrial (PGS1, Q32NB8); Phosphatidylglycerophosphatase and protein-tyrosine phosphatase 1 (PTPMT1, Q8WUK0); Cardiolipin synthase (CRLS1, Q9UJA2); Glycerol-3-phosphate acyltransferase

Genes in the diagram
GPAM

Metabolites
(9Z,11Z)-Octadecadienoyl-CoA; Anteisotridecanoyl-CoA; CDP-DG(a-13:0/18:2(9Z,11Z)); CDP-DG(i-15:0/i-16:0); Coenzyme A; Cytidine monophosphate; Cytidine triphosphate; Dihydroxyacetone phosphate; Glycerol 3-phosphate; Hydrogen Ion; LysoPA(a-13:0/0:0); NAD; NADH; PA(a-13:0/18:2(9Z,11Z)); PG(16:0/16:0); PGP(a-13:0/18:2(9Z,11Z)); Phosphate; Pyrophosphate; Water

Reactions among these elements
1. Dihydroxyacetone phosphate + NADH => Glycerol 3-phosphate + NAD; catalyst: Glycerol-3-phosphate dehydrogenase [NAD(+)], cytoplasmic (GPD1)
2. Anteisotridecanoyl-CoA + Glycerol 3-phosphate => Coenzyme A + LysoPA(a-13:0/0:0); catalyst: Glycerol-3-phosphate acyltransferase (GPAM)
3. LysoPA(a-13:0/0:0) + (9Z,11Z)-Octadecadienoyl-CoA => PA(a-13:0/18:2(9Z,11Z)) + Coenzyme A; catalyst: 1-Acyl-sn-glycerol-3-phosphate acyltransferase epsilon (AGPAT5)
4. Cytidine triphosphate + PA(a-13:0/18:2(9Z,11Z)) => Pyrophosphate + CDP-DG(a-13:0/18:2(9Z,11Z)); catalyst: Phosphatidate cytidylyltransferase 2 (CDS2)
5. CDP-DG(a-13:0/18:2(9Z,11Z)) + Glycerol 3-phosphate => PGP(a-13:0/18:2(9Z,11Z)) + Cytidine monophosphate; catalyst: CDP-diacylglycerol--glycerol-3-phosphate 3-phosphatidyltransferase, mitochondrial (PGS1)

References
PMID 16678169, PMID 21173190, PMID 22409430, PMID 18238778, PMID 16460752, PMID 24549054, PMID 7772607, PMID 14702039, PMID 17974005